A KEGG organism pathway
Organism: Shigella flexneri Shi06HN006 (serotype Yv) (Prokaryotes > Bacteria > Enterobacteria > Shigella)
Genes are placed on KEGG's reference pathway by orthology. The organism may not use every step.

## Reaction sequence 1
Step 1: Phosphoenolpyruvate + D-Erythrose 4-phosphate => 2-Dehydro-3-deoxy-D-arabino-heptonate 7-phosphate. Phosphoenolpyruvate + D-Erythrose 4-phosphate + H2O <=> 2-Dehydro-3-deoxy-D-arabino-heptonate 7-phosphate + Orthophosphate (R01826, EC 2.5.1.54). Catalysed by 3-deoxy-7-phosphoheptulonate synthase: SFyv_0769, SFyv_2237, SFyv_3856.
Step 2: 2-Dehydro-3-deoxy-D-arabino-heptonate 7-phosphate => 3-Dehydroquinate. 2-Dehydro-3-deoxy-D-arabino-heptonate 7-phosphate <=> 3-Dehydroquinate + Orthophosphate (R03083, EC 4.2.3.4). Catalysed by 3-dehydroquinate synthase: SFyv_4916.
Step 3: 3-Dehydroquinate <=> 3-Dehydroshikimate. 3-Dehydroquinate <=> 3-Dehydroshikimate + H2O (R03084, EC 4.2.1.10). Catalysed by 3-dehydroquinate dehydratase I: SFyv_2523.
Step 4: 3-Dehydroshikimate <=> Shikimate. Shikimate + NADP+ <=> 3-Dehydroshikimate + NADPH + H+ (R02413, EC 1.1.1.25, 1.1.1.282). Catalysed by shikimate dehydrogenase: SFyv_4802; quinate/shikimate dehydrogenase: SFyv_2522.
Step 5: Shikimate => Shikimate 3-phosphate. ATP + Shikimate <=> ADP + Shikimate 3-phosphate (R02412, EC 2.7.1.71). Catalysed by shikimate kinase: SFyv_0441, SFyv_4918.
Step 6: Shikimate 3-phosphate <=> 5-O-(1-Carboxyvinyl)-3-phosphoshikimate. Phosphoenolpyruvate + Shikimate 3-phosphate <=> Orthophosphate + 5-O-(1-Carboxyvinyl)-3-phosphoshikimate (R03460, EC 2.5.1.19). Catalysed by 3-phosphoshikimate 1-carboxyvinyltransferase: SFyv_1273.
Step 7: 5-O-(1-Carboxyvinyl)-3-phosphoshikimate => Chorismate. 5-O-(1-Carboxyvinyl)-3-phosphoshikimate <=> Chorismate + Orthophosphate (R01714, EC 4.2.3.5). Catalysed by chorismate synthase: SFyv_3490.

## Reaction sequence 2
Step 1: Chorismate => Anthranilate. Chorismate + Ammonia <=> Anthranilate + Pyruvate + H2O (R00985, EC 4.1.3.27). Catalysed by anthranilate synthase component I: SFyv_1879; anthranilate synthase/phosphoribosyltransferase: SFyv_1878. Alternatively: Chorismate + L-Glutamine <=> Anthranilate + Pyruvate + L-Glutamate (R00986, EC 4.1.3.27). Catalysed by anthranilate synthase component I: SFyv_1879; anthranilate synthase/phosphoribosyltransferase: SFyv_1878.
Step 2: Anthranilate <=> N-(5-Phospho-D-ribosyl)anthranilate. N-(5-Phospho-D-ribosyl)anthranilate + Diphosphate <=> Anthranilate + 5-Phospho-alpha-D-ribose 1-diphosphate (R01073, EC 2.4.2.18). Catalysed by anthranilate synthase/phosphoribosyltransferase: SFyv_1878.
Step 3: N-(5-Phospho-D-ribosyl)anthranilate <=> 1-(2-Carboxyphenylamino)-1-deoxy-D-ribulose 5-phosphate (R03509, EC 5.3.1.24). Catalysed by indole-3-glycerol phosphate synthase / phosphoribosylanthranilate isomerase: SFyv_1875.
Step 4: 1-(2-Carboxyphenylamino)-1-deoxy-D-ribulose 5-phosphate <=> Indoleglycerol phosphate. 1-(2-Carboxyphenylamino)-1-deoxy-D-ribulose 5-phosphate <=> Indoleglycerol phosphate + CO2 + H2O (R03508, EC 4.1.1.48). Catalysed by indole-3-glycerol phosphate synthase / phosphoribosylanthranilate isomerase: SFyv_1875.
Step 5: Indoleglycerol phosphate <=> L-Tryptophan. L-Serine + Indoleglycerol phosphate <=> L-Tryptophan + D-Glyceraldehyde 3-phosphate + H2O (R02722, EC 4.2.1.20). Catalysed by tryptophan synthase alpha chain: SFyv_1873; tryptophan synthase beta chain: SFyv_1874.

## Reaction sequence 3
Step 1: Chorismate <=> Prephenate (R01715, EC 5.4.99.5). Catalysed by chorismate mutase / prephenate dehydratase: SFyv_3854; chorismate mutase / prephenate dehydrogenase: SFyv_3855.
Step 2: Prephenate => Phenylpyruvate. Prephenate <=> Phenylpyruvate + H2O + CO2 (R01373, EC 4.2.1.51). Catalysed by chorismate mutase / prephenate dehydratase: SFyv_3854.
Step 3: Phenylpyruvate <=> L-Phenylalanine. L-Phenylalanine + 2-Oxoglutarate <=> Phenylpyruvate + L-Glutamate (R00694, EC 2.6.1.1, 2.6.1.57, 2.6.1.9). Catalysed by aspartate aminotransferase: SFyv_1307; histidinol-phosphate aminotransferase: SFyv_3037; aromatic-amino-acid transaminase: SFyv_6031.

## Reaction sequence 4
Step 1: Chorismate <=> Prephenate. Reaction R01715 (SFyv_3854, SFyv_3855), as in step 1 of reaction sequence 3.
Step 2: Prephenate <=> 3-(4-Hydroxyphenyl)pyruvate. Prephenate + NAD+ <=> 3-(4-Hydroxyphenyl)pyruvate + CO2 + NADH + H+ (R01728, EC 1.3.1.12). Catalysed by chorismate mutase / prephenate dehydrogenase: SFyv_3855.
Step 3: 3-(4-Hydroxyphenyl)pyruvate <=> L-Tyrosine. L-Tyrosine + 2-Oxoglutarate <=> 3-(4-Hydroxyphenyl)pyruvate + L-Glutamate (R00734, EC 2.6.1.1, 2.6.1.57, 2.6.1.9). Catalysed by aspartate aminotransferase: SFyv_1307; histidinol-phosphate aminotransferase: SFyv_3037; aromatic-amino-acid transaminase: SFyv_6031.

## Further reactions
- Prephenate => L-Arogenate. Oxaloacetate + L-Arogenate <=> L-Aspartate + Prephenate (R01731, EC 2.6.1.57). Catalysed by aromatic-amino-acid transaminase: SFyv_6031.
- L-Arogenate => L-Phenylalanine. L-Arogenate <=> L-Phenylalanine + H2O + CO2 (R00691, EC 4.2.1.51). Catalysed by chorismate mutase / prephenate dehydratase: SFyv_3854.
- Shikimate <=> 3-Dehydroshikimate. Shikimate + NAD+ <=> 3-Dehydroshikimate + NADH + H+ (R06847, EC 1.1.1.282). Catalysed by quinate/shikimate dehydrogenase: SFyv_2522.
- Indoleglycerol phosphate <=> Indole. Indoleglycerol phosphate <=> Indole + D-Glyceraldehyde 3-phosphate (R02340, EC 4.2.1.20). Catalysed by tryptophan synthase alpha chain: SFyv_1873; tryptophan synthase beta chain: SFyv_1874.
- Indole => L-Tryptophan. L-Serine + Indole <=> L-Tryptophan + H2O (R00674, EC 4.2.1.20). Catalysed by tryptophan synthase alpha chain: SFyv_1873; tryptophan synthase beta chain: SFyv_1874.
- Quinate <=> 3-Dehydroquinate. Quinate + NAD+ <=> 3-Dehydroquinate + NADH + H+ (R01872, EC 1.1.1.282). Catalysed by quinate/shikimate dehydrogenase: SFyv_2522.
- Quinate <=> 3-Dehydroquinate. Quinate + NADP+ <=> 3-Dehydroquinate + NADPH + H+ (R06846, EC 1.1.1.282). Catalysed by quinate/shikimate dehydrogenase: SFyv_2522.

The pathway described above: Phenylalanine, tyrosine and tryptophan biosynthesis - Shigella flexneri Shi06HN006 (serotype Yv)
KEGG pathway sfs00400
Class: Metabolism > Amino acid metabolism

## Modules complete in this genome
- Shikimate pathway, phosphoenolpyruvate + erythrose-4P => chorismate (M00022)
- Tryptophan biosynthesis, chorismate => tryptophan (M00023)
- Phenylalanine biosynthesis, chorismate => phenylpyruvate => phenylalanine (M00024)
- Tyrosine biosynthesis, chorismate => HPP => tyrosine (M00025)
